fatty acid biosynthesis initiation (type I) in an organism or community that the file does not name
Subsystem of GCF_000203855.3_ASM20385v3_genomic (zimmmermann-kogadeeva-group/GEMsembler), a genome-scale metabolic model of an organism or community that the file does not name. It holds 35 reactions and 16 genes.

reaction | equation | compartment | EC | gene rule | PMID
Acetyl-CoA:carbon-dioxide ligase (ADP-forming) | ATP + Acetyl-CoA + H2CO3 => Phosphate + H+ + ADP + Malonyl-CoA | cytosol | 6.4.1.2 | (NC_004567.2_1528329_1529678 or NC_004567.2_1930973_1927554 or NC_004567.2_563688_565001 or NC_004567.2_1530497_1531288) and (NC_004567.2_1529770_1530522 or NC_004567.2_565022_565795) | -
Malonyl-CoA:[acyl-carrier-protein] S-malonyltransferase | Malonyl-CoA + ACP => CoA + Malonyl-acyl-carrierprotein- | cytosol | 2.3.1.85, 2.3.1.86 | NC_004567.2_2655134_2654364 or NC_004567.2_1821907_1820633 | -
Octanoyl-[acyl-carrier protein]:malonyl-[acyl-carrier-protein] C-acyltransferase (decarboxylating) | H+ + Octanoyl-ACP + Malonyl-acyl-carrierprotein- => CO2 + 3-oxodecanoyl-acp + ACP | cytosol | 2.3.1.179, 2.3.1.41 | NC_004567.2_2655134_2654364 or NC_004567.2_1821907_1820633 or NC_004567.2_1526217_1527431 or NC_004567.2_562305_563258 or NC_004567.2_1523292_1524227 | -
(3R)-3-Hydroxydecanoyl-[acyl-carrier-protein]:NADP+ oxidoreductase | H+ + NADPH + 3-oxodecanoyl-acp => NADP + (R)-3-Hydroxydecanoyl-[acyl-carrier protein] | cytosol | 2.3.1.85, 2.3.1.86 | NC_004567.2_2655134_2654364 or NC_004567.2_1821907_1820633 | -
(3R)-3-Hydroxybutanoyl-[acyl-carrier-protein] hydro-lyase | (R)-3-Hydroxydecanoyl-[acyl-carrier protein] <=> H2O + (2E)-Decenoyl-[acp] | cytosol | 4.2.1.59, 4.2.1.58, 4.2.1.60, 4.2.1.61 | NC_004567.2_2655134_2654364 or NC_004567.2_1821907_1820633 or NC_004567.2_1522732_1523154 | -
Decanoyl-[acyl-carrier protein]:malonyl-CoA C-acyltransferase(decarboxylating, oxoacyl- and enoyl-reducing) | H+ + NADH + (2E)-Decenoyl-[acp] => NAD + Decanoyl-ACP | cytosol | 1.3.1.9 | NC_004567.2_2655134_2654364 or NC_004567.2_1821907_1820633 or NC_004567.2_1531318_1532067 | -
Decanoyl-[acyl-carrier protein]:malonyl-[acyl-carrier-protein] C-acyltransferase (decarboxylating) | H+ + Decanoyl-ACP + Malonyl-acyl-carrierprotein- => CO2 + 3-oxododecanoyl-acp + ACP | cytosol | 2.3.1.179, 2.3.1.41 | NC_004567.2_2655134_2654364 or NC_004567.2_1821907_1820633 or NC_004567.2_1526217_1527431 or NC_004567.2_562305_563258 or NC_004567.2_1523292_1524227 | -
(3R)-3-Hydroxydodecanoyl-[acyl-carrier-protein]:NADP+ oxidoreductase | NADP + D-3-Hydroxydodecanoyl-[acp] <=> H+ + NADPH + 3-oxododecanoyl-acp | cytosol | 2.3.1.85, 2.3.1.86 | NC_004567.2_2655134_2654364 or NC_004567.2_1821907_1820633 | -
acetyl-CoA:[acyl-carrier-protein] S-acetyltransferase | Acetyl-CoA + ACP <=> CoA + Acetyl-ACP | cytosol | 2.3.1.38 | (NC_004567.2_540668_547627 and NC_004567.2_544766_550726 and (NC_004567.2_2655134_2654364 or NC_004567.2_1821907_1820633)) or NC_004567.2_562305_563258 or NC_004567.2_1523292_1524227 | -
Acyl-[acyl-carrier-protein]:malonyl-[acyl-carrier-protein] C-acyltransferase (decarboxylating) | H+ + Malonyl-acyl-carrierprotein- + Acetyl-ACP => CO2 + Acetoacetyl-ACP + ACP | cytosol | 2.3.1.179, 2.3.1.41 | NC_004567.2_2655134_2654364 or NC_004567.2_1821907_1820633 or NC_004567.2_1526217_1527431 or NC_004567.2_562305_563258 or NC_004567.2_1523292_1524227 | -
(3R)-3-Hydroxybutanoyl-[acyl-carrier protein]:NADP+ oxidoreductase | NADP + (R)-3-Hydroxybutanoyl-[acyl-carrier protein] <=> H+ + NADPH + Acetoacetyl-ACP | cytosol | 2.3.1.85, 2.3.1.86 | NC_004567.2_2655134_2654364 or NC_004567.2_1821907_1820633 | -
Decanoyl-[acyl-carrier protein]:malonyl-CoA C-acyltransferase(decarboxylating, oxoacyl- and enoyl-reducing and thioester-hydrolysing) | H+ + NADPH + (2E)-Decenoyl-[acp] => NADP + Decanoyl-ACP | cytosol | 2.3.1.86, 2.3.1.85 | NC_004567.2_2655134_2654364 or NC_004567.2_1531312_1532061 | -
Tetradecanoyl-[acyl-carrier protein]:malonyl-[acyl-carrier-protein] C-acyltransferase (decarboxylating) | H+ + Myristoyl-ACP + Malonyl-acyl-carrierprotein- => CO2 + 3-oxohexadecanoyl-acp + ACP | cytosol | 2.3.1.179, 2.3.1.41 | NC_004567.2_2655134_2654364 or NC_004567.2_1821907_1820633 or NC_004567.2_1526217_1527431 or NC_004567.2_562305_563258 or NC_004567.2_1523292_1524227 | -
(3R)-3-Hydroxypalmitoyl-[acyl-carrier-protein]:NADP+ oxidoreductase | NADP + R-3-hydroxypalmitoyl-acyl-carrierprotein- <=> H+ + NADPH + 3-oxohexadecanoyl-acp | cytosol | 2.3.1.85, 2.3.1.86 | NC_004567.2_2655134_2654364 or NC_004567.2_1821907_1820633 | -
dodecanoyl-[acyl-carrier-protein]:malonyl-[acyl-carrier-protein] C-acyltransferase (decarboxylating) | H+ + Dodecanoyl-ACP + Malonyl-acyl-carrierprotein- => CO2 + 3-oxotetradecanoyl-acp + ACP | cytosol | 2.3.1.179, 2.3.1.41 | NC_004567.2_2655134_2654364 or NC_004567.2_1821907_1820633 or NC_004567.2_1526217_1527431 or NC_004567.2_562305_563258 or NC_004567.2_1523292_1524227 | -
(3R)-3-Hydroxytetradecanoyl-[acyl-carrier-protein]:NADP+ oxidoreductase | NADP + HMA <=> H+ + NADPH + 3-oxotetradecanoyl-acp | cytosol | 2.3.1.85, 2.3.1.86 | NC_004567.2_2655134_2654364 or NC_004567.2_1821907_1820633 | -
butyryl-[acyl-carrier protein]:malonyl-[acyl-carrier-protein] C-acyltransferase (decarboxylating) | H+ + Butyryl-ACP + Malonyl-acyl-carrierprotein- => CO2 + 3-Oxohexanoyl-[acp] + ACP | cytosol | 2.3.1.179, 2.3.1.41 | NC_004567.2_2655134_2654364 or NC_004567.2_1821907_1820633 or NC_004567.2_1526217_1527431 or NC_004567.2_562305_563258 or NC_004567.2_1523292_1524227 | -
(3R)-3-Hydroxyhexanoyl-[acyl-carrier-protein]:NADP+ oxidoreductase | NADP + D-3-Hydroxyhexanoyl-[acp] <=> H+ + NADPH + 3-Oxohexanoyl-[acp] | cytosol | 2.3.1.85, 2.3.1.86 | NC_004567.2_2655134_2654364 or NC_004567.2_1821907_1820633 | -
hexanoyl-[acyl-carrier protein]:malonyl-[acyl-carrier-protein] C-acyltransferase (decarboxylating) | H+ + Hexanoyl-ACP + Malonyl-acyl-carrierprotein- => CO2 + 3-oxooctanoyl-acp + ACP | cytosol | 2.3.1.179, 2.3.1.41 | NC_004567.2_2655134_2654364 or NC_004567.2_1821907_1820633 or NC_004567.2_1526217_1527431 or NC_004567.2_562305_563258 or NC_004567.2_1523292_1524227 | -
(3R)-3-Hydroxyoctanoyl-[acyl-carrier-protein]:NADP+ oxidoreductase | NADP + (R)-3-Hydroxyoctanoyl-[acyl-carrier protein] <=> H+ + NADPH + 3-oxooctanoyl-acp | cytosol | 2.3.1.85, 2.3.1.86 | NC_004567.2_2655134_2654364 or NC_004567.2_1821907_1820633 | -
Butyryl-[acyl-carrier protein]:malonyl-CoA C-acyltransferase(decarboxylating, oxoacyl- and enoyl-reducing) | H+ + NADH + But-2-enoyl-[acyl-carrier protein] => NAD + Butyryl-ACP | cytosol | 1.3.1.9 | NC_004567.2_2655134_2654364 or NC_004567.2_1821907_1820633 or NC_004567.2_1531318_1532067 | -
Dodecanoyl-[acyl-carrier protein]:malonyl-CoA C-acyltransferase(decarboxylating, oxoacyl- and enoyl-reducing) | H+ + NADH + (2E)-Dodecenoyl-[acp] => NAD + Dodecanoyl-ACP | cytosol | 1.3.1.9 | NC_004567.2_2655134_2654364 or NC_004567.2_1821907_1820633 or NC_004567.2_1531318_1532067 | -
(3R)-3-Hydroxybutanoyl-[acyl-carrier-protein] hydro-lyase | D-3-Hydroxyhexanoyl-[acp] <=> H2O + (2E)-Hexenoyl-[acp] | cytosol | 4.2.1.59, 4.2.1.58, 4.2.1.60, 4.2.1.61 | NC_004567.2_2655134_2654364 or NC_004567.2_1821907_1820633 or NC_004567.2_1522732_1523154 | -
Hexanoyl-[acyl-carrier protein]:malonyl-CoA C-acyltransferase(decarboxylating, oxoacyl- and enoyl-reducing) | H+ + NADH + (2E)-Hexenoyl-[acp] => NAD + Hexanoyl-ACP | cytosol | 1.3.1.9 | NC_004567.2_2655134_2654364 or NC_004567.2_1821907_1820633 or NC_004567.2_1531318_1532067 | -
Hexanoyl-[acyl-carrier protein]:oxoacyl- and enoyl-reducing and thioester-hydrolysing) | H+ + NADPH + (2E)-Hexenoyl-[acp] => NADP + Hexanoyl-ACP | cytosol | 2.3.1.86, 2.3.1.85 | NC_004567.2_2655134_2654364 or NC_004567.2_1531312_1532061 | -
(3R)-3-Hydroxypalmitoyl-[acyl-carrier-protein] hydro-lyase | R-3-hydroxypalmitoyl-acyl-carrierprotein- <=> H2O + (2E)-Hexadecenoyl-[acp] | cytosol | 4.2.1.59, 4.2.1.58, 4.2.1.60, 4.2.1.61 | NC_004567.2_2655134_2654364 or NC_004567.2_1821907_1820633 or NC_004567.2_1522732_1523154 | -
Hexadecanoyl-[acyl-carrier protein]:malonyl-CoA C-acyltransferase(decarboxylating, oxoacyl- and enoyl-reducing) | H+ + NADH + (2E)-Hexadecenoyl-[acp] => NAD + hexadecanoyl-acp | cytosol | 1.3.1.9 | NC_004567.2_2655134_2654364 or NC_004567.2_1821907_1820633 or NC_004567.2_1531318_1532067 | -
Hexadecanoyl-[acyl-carrier protein:malonyl-CoA C-acyltransferase(decarboxylating, oxoacyl- and enoyl-reducing and thioester-hydrolysing) | H+ + NADPH + (2E)-Hexadecenoyl-[acp] => NADP + hexadecanoyl-acp | cytosol | 2.3.1.86, 2.3.1.85 | NC_004567.2_2655134_2654364 or NC_004567.2_1531312_1532061 | -
(3R)-3-Hydroxybutanoyl-[acyl-carrier-protein] hydro-lyase | (R)-3-Hydroxyoctanoyl-[acyl-carrier protein] => H2O + (2E)-Octenoyl-[acp] | cytosol | 4.2.1.59, 4.2.1.58, 4.2.1.60, 4.2.1.61 | NC_004567.2_2655134_2654364 or NC_004567.2_1821907_1820633 or NC_004567.2_1522732_1523154 | -
Octanoyl-[acyl-carrier protein]:malonyl-CoA C-acyltransferase(decarboxylating, oxoacyl- and enoyl-reducing) | H+ + NADH + (2E)-Octenoyl-[acp] => NAD + Octanoyl-ACP | cytosol | 1.3.1.9 | NC_004567.2_2655134_2654364 or NC_004567.2_1821907_1820633 or NC_004567.2_1531318_1532067 | -
Octanoyl-[acyl-carrier protein]:malonyl-CoA C-acyltransferase(decarboxylating, oxoacyl- and enoyl-reducing and thioester-hydrolysing) | H+ + NADPH + (2E)-Octenoyl-[acp] => NADP + Octanoyl-ACP | cytosol | 2.3.1.86, 2.3.1.85 | NC_004567.2_2655134_2654364 or NC_004567.2_1531312_1532061 | -
(3R)-3-Hydroxypalmitoyl-[acyl-carrier-protein] hydro-lyase | HMA <=> H2O + (2E)-Tetradecenoyl-[acp] | cytosol | 4.2.1.59, 4.2.1.58, 4.2.1.60, 4.2.1.61 | NC_004567.2_2655134_2654364 or NC_004567.2_1821907_1820633 or NC_004567.2_1522732_1523154 | -
Tetradecanoyl-[acyl-carrier protein]:malonyl-CoA C-acyltransferase(decarboxylating, oxoacyl- and enoyl-reducing) | H+ + NADH + (2E)-Tetradecenoyl-[acp] => NAD + Myristoyl-ACP | cytosol | 1.3.1.9 | NC_004567.2_2655134_2654364 or NC_004567.2_1821907_1820633 or NC_004567.2_1531318_1532067 | -
Tetradecanoyl-[acyl-carrier protein]:malonyl-CoA C-acyltransferase(decarboxylating, oxoacyl- and enoyl-reducing and thioester-hydrolysing) | H+ + NADPH + (2E)-Tetradecenoyl-[acp] => NADP + Myristoyl-ACP | cytosol | 2.3.1.86, 2.3.1.85 | NC_004567.2_2655134_2654364 or NC_004567.2_1531312_1532061 | -
Dodecanoyl-[acyl-carrier protein]: malonyl-CoA C-acyltransferase(decarboxylating, oxoacyl- and enoyl-reducing and thioester-hydrolysing) | H+ + NADPH + (2E)-Dodecenoyl-[acp] => NADP + Dodecanoyl-ACP | cytosol | 2.3.1.86, 2.3.1.85 | NC_004567.2_2655134_2654364 or NC_004567.2_1531312_1532061 | -

Genes: NC_004567.2_1528329_1529678, NC_004567.2_1930973_1927554, NC_004567.2_563688_565001, NC_004567.2_1530497_1531288, NC_004567.2_1529770_1530522, NC_004567.2_565022_565795, NC_004567.2_2655134_2654364, NC_004567.2_1821907_1820633, NC_004567.2_1531318_1532067, NC_004567.2_1522732_1523154, NC_004567.2_1526217_1527431, NC_004567.2_562305_563258, NC_004567.2_1523292_1524227, NC_004567.2_540668_547627, NC_004567.2_544766_550726, NC_004567.2_1531312_1532061